Path2Models BMID000000142239: Glycosphingolipid biosynthesis - ganglio series
Organism: Prevotella dentalis (strain ATCC 49559 / DSM 3688 / JCM 13448 / NCTC 12043 / ES 2772)
2 reactions and 2 genes.
The model assigns no subsystems; reactions are grouped by the KEGG pathway of their KEGG reaction, so a group may be only a fragment of its pathway. Arrows are two-way because the pipeline did not curate directions.

reaction | equation | compartment | EC | gene rule | PMID
(N-Acetylneuraminyl)-galactosylglucosylceramide N-acetylgalactosaminyltransferase | H(+) + UDP + beta-D-GalNAc-(1->4)-[alpha-Neu5Ac-(2->3)]-beta-D-Gal-(1->4)-beta-D-Glc-(1<->1')-Cer <=> UDP-N-acetyl-alpha-D-galactosamine + alpha-N-acetylneuraminyl-(2->3)-alpha-D-galactosyl-(1->4)-beta-D-glucosyl-(1<->1)-ceramide | intracellular | 2.4.1.165, 2.4.1.92 | Prede_0866 or Prede_1035 | -
N-Acetyl-D-galactosaminyl-(N-acetylneuraminyl)-D-galactosyl-D- glucosylceramide N-acetylhexosaminohydrolase | H2O + beta-D-GalNAc-(1->4)-[alpha-Neu5Ac-(2->3)]-beta-D-Gal-(1->4)-beta-D-Glc-(1<->1')-Cer <=> N-acetyl-D-galactosamine + alpha-N-acetylneuraminyl-(2->3)-alpha-D-galactosyl-(1->4)-beta-D-glucosyl-(1<->1)-ceramide | intracellular | 3.2.1.52 | Prede_0866 or Prede_1035 | -

Genes: Prede_0866, Prede_1035